One subsystem of Burkholderia.gladioli_9_model (LanCong07/maize), a genome-scale metabolic model of Burkholderia gladioli: 6 reactions and 1 gene.
The model file names no subsystems; reactions are grouped by the subsystem or pathway that their identifiers have in BiGG, VMH, KEGG or MetaCyc, so a group may be only a fragment of its pathway.

1. 2 Methylprop 2 enoyl CoA  2 Methylbut 2 enoyl CoA, EC 4.2.1.17
   Trans-2-Methylbut-2-enoyl-CoA + H2O => (S)-3-Hydroxy-2-methylbutyryl-CoA  (cytosol)

2. 3 hydroxyacyl CoA dehydrogenase  2 Methylacetoacetyl CoA, EC 1.1.1.178, 1.1.1.35
   (S)-3-Hydroxy-2-methylbutyryl-CoA + Nicotinamide adenine dinucleotide <=> 2-Methyl-3-acetoacetyl-CoA + H+ + Nicotinamide adenine dinucleotide - reduced  (cytosol)

3. 2-Methylacetyl-CoA thiolase, EC 2.3.1.16, 2.3.1.9
   2-Methyl-3-acetoacetyl-CoA + Coenzyme A => Acetyl-CoA + Propanoyl-CoA  (cytosol)

4. Methylcrotonoyl-CoA carboxylase, EC 6.4.1.4
   3-Methylbut-2-enoyl-CoA + ATP + Bicarbonate => 3-Methylglutaconyl-CoA + ADP + H+ + Phosphate  (cytosol)
   Genes: bin1_fa_39

5. Methylglutaconyl-CoA hydratase, EC 4.2.1.18
   3-Methylglutaconyl-CoA + H2O <=> Hydroxymethylglutaryl CoA  (cytosol)

6. 2-oxoisovalerate dehydrogenase (acylating; 4-methyl-2-oxopentaoate), EC 1.2.1.25
   4-Methyl-2-oxopentanoate + Coenzyme A + Nicotinamide adenine dinucleotide <=> CO2 + Isovaleryl-CoA + Nicotinamide adenine dinucleotide - reduced  (cytosol)

Subsystem: Valine, leucine and isoleucine degradation